Cell Envelope Biosynthesis in an organism or community that the file does not name
Subsystem of SRR9222511.asm1 (Gibbons-Lab/2021_microbiome_course_data), a genome-scale metabolic model of an organism or community that the file does not name. It holds 44 reactions and 36 genes.
The model file names no subsystems; reactions are grouped by the subsystem or pathway that their identifiers have in BiGG, VMH, KEGG or MetaCyc, so a group may be only a fragment of its pathway.

- (R)-3-Hydroxyoctanoyl-[acyl-carrier protein] => H2O + Trans-Oct-2-enoyl-[acyl-carrier protein] in the cytosol. 3-hydroxyacyl-[acyl-carrier-protein] dehydratase (n-C8:0) (EC 2.3.1.-, 2.3.1.85, 2.3.1.86, 4.2.1.58, 4.2.1.59, 4.2.1.61), encoded by k141_361_62. KEGG R04537; MetaNetX MNXR94888.
- H+ + NADH + Trans-Oct-2-enoyl-[acyl-carrier protein] => NAD+ + Octanoyl-ACP (n-C8:0ACP) in the cytosol. Enoyl-[acyl-carrier-protein] reductase (NADH) (n-C8:0) (EC 2.3.1.-), encoded by k141_2670_81. MetaNetX MNXR97867.
- H2O + Octanoyl-ACP (n-C8:0ACP) => Acyl carrier protein + H+ + Octanoate (n-C8:0) in the cytosol. Fatty-acyl-ACP hydrolase (EC 3.1.2.21), no gene assigned. MetaNetX MNXR99125.
- Acyl carrier protein + ATP + Tetradecenoate (n-C14:1) => AMP + Diphosphate + Cis-tetradec-7-enoyl-[acyl-carrier protein] (n-C14:1) in the cytosol. Acyl-[acyl-carrier-protein] synthetase  (n-C14:1) (EC 6.2.1.20), encoded by k141_105_1 or k141_2477_183 or (k141_2477_183 and k141_610_105) or (k141_2653_2 and k141_610_105). MetaNetX MNXR95141.
- Acyl carrier protein + ATP + Hexadecenoate (n-C16:1) => AMP + Cis-hexadec-9-enoyl-[acyl-carrier protein] (n-C16:1) + Diphosphate in the cytosol. Acyl-[acyl-carrier-protein] synthetase  (n-C16:1), encoded by k141_105_1 or k141_2477_183 or (k141_2477_183 and k141_610_105) or (k141_2653_2 and k141_610_105). MetaNetX MNXR95143.
- Acyl carrier protein + ATP + Dodecanoate (n-C12:0) => AMP + Dodecanoyl-ACP (n-C12:0ACP) + Diphosphate in the cytosol. Acyl-[acyl-carrier-protein] synthetase  (n-C12:0) (EC 6.2.1.), encoded by k141_105_1 or k141_2477_183 or (k141_2477_183 and k141_610_105) or (k141_2653_2 and k141_610_105). MetaNetX MNXR95146.
- Acyl carrier protein + ATP + Octanoate (n-C8:0) => AMP + Octanoyl-ACP (n-C8:0ACP) + Diphosphate in the cytosol. Acyl-[acyl-carrier-protein] synthetase  (n-C8:0) (EC 6.2.1.), encoded by k141_105_1 or k141_2477_183 or (k141_2477_183 and k141_610_105) or (k141_2653_2 and k141_610_105). MetaNetX MNXR95148.
- 2 D-Alanine + ATP <=> ADP + D-Alanyl-D-alanine + H+ + Phosphate in the cytosol. D-alanine-D-alanine ligase (reversible) (EC 6.3.2.4), encoded by k141_1994_49. Rhea 11224, 11225; KEGG R01150; MetaNetX MNXR95678.
- D-Alanyl-D-alanine + ATP + UDP-N-acetylmuramoyl-L-alanyl-D-gamma-glutamyl-meso-2,6-diaminopimelate => ADP + H+ + Phosphate + UDP-N-acetylmuramoyl-L-alanyl-D-glutamyl-meso-2,6-diaminopimeloyl-D-alanyl-D-alanine in the cytosol. UDP-N-acetylmuramoyl-L-alanyl-D-glutamyl-meso-2,6-diaminopimeloyl-D-alanyl-D-alanine synthetase (EC 6.3.2.10), encoded by k141_1494_78. MetaNetX MNXR105094.
- Undecaprenyl phosphate + UDP-N-acetylmuramoyl-L-alanyl-D-glutamyl-meso-2,6-diaminopimeloyl-D-alanyl-D-alanine => Undecaprenyl-diphospho-N-acetylmuramoyl-L-alanyl-D-glutamyl-meso-2,6-diaminopimeloyl-D-alanyl-D-alanine + UMP in the cytosol. Phospho-N-acetylmuramoyl-pentapeptide-transferase (meso-2,6-diaminopimelate) (EC 2.7.8.13), encoded by k141_1494_144. MetaNetX MNXR102373.
- UDP-N-acetyl-D-glucosamine + Undecaprenyl-diphospho-N-acetylmuramoyl-L-alanyl-D-glutamyl-meso-2,6-diaminopimeloyl-D-alanyl-D-alanine => H+ + Undecaprenyl-diphospho-N-acetylmuramoyl-(N-acetylglucosamine)-L-ala-D-glu-meso-2,6-diaminopimeloyl-D-ala-D-ala + UDP in the cytosol. UDP-N-acetylglucosamine-N-acetylmuramyl-(pentapeptide)pyrophosphoryl-undecaprenol N-acetylglucosamine transferase (EC 2.4.1.227), encoded by k141_1494_147. Rhea 31227, 31228; KEGG R05032, R06174; MetaNetX MNXR139325.
- ATP [cytosol] + CoA [cytosol] + Decanoate (n-C10:0) [periplasm] + H+ [periplasm] => AMP [cytosol] + Decanoyl-CoA (n-C10:0CoA) [cytosol] + H+ [cytosol] + Diphosphate [cytosol]. Fatty-acid-CoA ligase (decanoate transport via vectoral Co-A coupling), encoded by k141_1141_61 or k141_1494_265 or k141_2079_3 or k141_2477_183 or k141_911_1. MetaNetX MNXR99142.
- ATP [cytosol] + CoA [cytosol] + Dodecanoate (n-C12:0) [periplasm] + H+ [periplasm] => AMP [cytosol] + Dodecanoyl-CoA (n-C12:0CoA) [cytosol] + H+ [cytosol] + Diphosphate [cytosol]. Fatty-acid-CoA ligase (dodecanoate transport via vectoral Co-A coupling), encoded by k141_1141_61 or k141_1494_265 or k141_2079_3 or k141_2477_183 or k141_911_1. MetaNetX MNXR99144.
- Dodecanoyl-CoA (n-C12:0CoA) + H2O => CoA + Dodecanoate (n-C12:0) + H+ in the cytosol. Fatty-acid-CoA thioesterase (dodecanoate) (EC 3.1.2.2), no gene assigned. MetaNetX MNXR99128.
- ATP [cytosol] + CoA [cytosol] + H+ [periplasm] + Tetradecanoate (n-C14:0) [periplasm] => AMP [cytosol] + H+ [cytosol] + Diphosphate [cytosol] + Tetradecanoyl-CoA (n-C14:0CoA) [cytosol]. Fatty-acid-CoA ligase (tetradecanoate transport via vectoral Co-A coupling), encoded by k141_1141_61 or k141_1494_265 or k141_2079_3 or k141_2477_183 or k141_911_1. MetaNetX MNXR99147.
- H2O + Tetradecanoyl-CoA (n-C14:0CoA) => CoA + H+ + Tetradecanoate (n-C14:0) in the cytosol. Fatty-acid-CoA thioesterase (tetradecanoate) (EC 3.1.2.2), no gene assigned. MetaNetX MNXR99129.
- ATP [cytosol] + CoA [cytosol] + H+ [periplasm] + Tetradecenoate (n-C14:1) [periplasm] => AMP [cytosol] + H+ [cytosol] + Diphosphate [cytosol] + Tetradecenoyl-CoA (n-C14:1CoA) [cytosol]. Fatty-acid-CoA ligase (tetradecenoate transport via vectoral Co-A coupling), encoded by k141_1141_61 or k141_1494_265 or k141_2079_3 or k141_2477_183 or k141_911_1. MetaNetX MNXR99149.
- H2O + Tetradecenoyl-CoA (n-C14:1CoA) => CoA + H+ + Tetradecenoate (n-C14:1) in the cytosol. Fatty-acid-CoA thioesterase (tetradecenoate), no gene assigned. MetaNetX MNXR99130.
- ATP [cytosol] + CoA [cytosol] + H+ [periplasm] + Hexadecanoate (n-C16:0) [periplasm] => AMP [cytosol] + H+ [cytosol] + Palmitoyl-CoA (n-C16:0CoA) [cytosol] + Diphosphate [cytosol]. Fatty-acid-CoA ligase (hexadecanoate transport via vectoral Co-A coupling), encoded by k141_1141_61 or k141_1494_265 or k141_2079_3 or k141_2477_183 or k141_911_1. Rhea 51716, 51717; MetaNetX MNXR99155.
- H2O + Palmitoyl-CoA (n-C16:0CoA) => CoA + H+ + Hexadecanoate (n-C16:0) in the cytosol. Fatty-acid-CoA thioesterase (hexadecanoate) (EC 3.1.2.2, 3.1.2.22), no gene assigned. Rhea 16645, 16646; KEGG R01274; MetaNetX MNXR99131.
- ATP [cytosol] + CoA [cytosol] + H+ [periplasm] + Hexadecenoate (n-C16:1) [periplasm] => AMP [cytosol] + H+ [cytosol] + Hexadecenoyl-CoA (n-C16:1CoA) [cytosol] + Diphosphate [cytosol]. Fatty-acid-CoA ligase (hexadecenoate transport via vectoral Co-A coupling), encoded by k141_1141_61 or k141_1494_265 or k141_2079_3 or k141_2477_183 or k141_911_1. MetaNetX MNXR99158.
- H2O + Hexadecenoyl-CoA (n-C16:1CoA) => CoA + H+ + Hexadecenoate (n-C16:1) in the cytosol. Fatty-acid-CoA thioesterase (hexadecenoate), no gene assigned. MetaNetX MNXR99132.
- ATP [cytosol] + CoA [cytosol] + H+ [periplasm] + Octadecanoate (n-C18:0) [periplasm] => AMP [cytosol] + H+ [cytosol] + Diphosphate [cytosol] + Stearoyl-CoA (n-C18:0CoA) [cytosol]. Fatty-acid-CoA ligase (octadecanoate transport via vectoral Co-A coupling), encoded by k141_1141_61 or k141_1494_265 or k141_2079_3 or k141_2477_183 or k141_911_1. Rhea 51720, 51721; MetaNetX MNXR99167.
- H2O + Stearoyl-CoA (n-C18:0CoA) => CoA + H+ + Octadecanoate (n-C18:0) in the cytosol. Fatty-acid-CoA thioesterase (octadecanoate) (EC 3.1.2.2), no gene assigned. Rhea 30139, 30140; KEGG R08174; MetaNetX MNXR99133.
- ATP [cytosol] + CoA [cytosol] + H+ [periplasm] + Octadecenoate (n-C18:1) [periplasm] => AMP [cytosol] + H+ [cytosol] + Octadecenoyl-CoA (n-C18:1CoA) [cytosol] + Diphosphate [cytosol]. Fatty-acid-CoA ligase (octadecenoate transport via vectoral Co-A coupling), encoded by k141_1141_61 or k141_1494_265 or k141_2079_3 or k141_2477_183 or k141_911_1. MetaNetX MNXR99173.
- H2O + Octadecenoyl-CoA (n-C18:1CoA) => CoA + H+ + Octadecenoate (n-C18:1) in the cytosol. Fatty-acid-CoA thioesterase (octadecenoate), no gene assigned. MetaNetX MNXR99134.
- ATP [cytosol] + CoA [cytosol] + H+ [periplasm] + Hexanoate (n-C6:0) [periplasm] => AMP [cytosol] + H+ [cytosol] + Hexanoyl-CoA (n-C6:0CoA) [cytosol] + Diphosphate [cytosol]. Fatty-acid-CoA ligase (hexanoate transport via vectoral Co-A coupling), encoded by k141_1141_61 or k141_1494_265 or k141_2079_3 or k141_2477_183 or k141_911_1. MetaNetX MNXR99204.
- H2O + Hexanoyl-CoA (n-C6:0CoA) => CoA + H+ + Hexanoate (n-C6:0) in the cytosol. Fatty-acid-CoA thioesterase (hexanoate), no gene assigned. MetaNetX MNXR99139.
- ATP [cytosol] + CoA [cytosol] + H+ [periplasm] + Octanoate (n-C8:0) [periplasm] => AMP [cytosol] + H+ [cytosol] + Octanoyl-CoA (n-C8:0CoA) [cytosol] + Diphosphate [cytosol]. Fatty-acid-CoA ligase (octanoate transport via vectoral Co-A coupling), encoded by k141_1141_61 or k141_1494_265 or k141_2079_3 or k141_2477_183 or k141_911_1. Rhea 51824, 51825; MetaNetX MNXR99206.
- Acetyl-CoA + D-Glucosamine 1-phosphate => N-Acetyl-D-glucosamine 1-phosphate + CoA + H+ in the cytosol. Glucosamine-1-phosphate N-acetyltransferase (EC 2.3.1.157, 2.3.1.4), encoded by k141_2317_2 or k141_2549_66. MetaNetX MNXR99841.
- N-Acetyl-D-glucosamine 1-phosphate + H+ + UTP => Diphosphate + UDP-N-acetyl-D-glucosamine in the cytosol. UDP-N-acetylglucosamine diphosphorylase (EC 2.7.7.23), encoded by k141_2317_2 or k141_2549_66. MetaNetX MNXR105033.
- Phosphoenolpyruvate + UDP-N-acetyl-D-glucosamine => Phosphate + UDP-N-acetyl-3-O-(1-carboxyvinyl)-D-glucosamine in the cytosol. UDP-N-acetylglucosamine 1-carboxyvinyltransferase (EC 2.5.1.7), encoded by k141_2092_56. Rhea 18681, 18682; KEGG R00660; MetaNetX MNXR105032.
- H+ + NADPH + UDP-N-acetyl-3-O-(1-carboxyvinyl)-D-glucosamine => NADP+ + UDP-N-acetylmuramate in the cytosol. UDP-N-acetylenolpyruvoylglucosamine reductase (EC 1.3.1.98), encoded by k141_1580_139 or k141_370_1. Rhea 12248, 12249; KEGG R03192; MetaNetX MNXR141027.
- L-Alanine + ATP + UDP-N-acetylmuramate => ADP + H+ + Phosphate + UDP-N-acetylmuramoyl-L-alanine in the cytosol. UDP-N-acetylmuramoyl-L-alanine synthetase (EC 6.3.2.8), encoded by k141_1494_148. Rhea 23372, 23373; KEGG R03193; MetaNetX MNXR141024.
- ATP + D-Glutamate + UDP-N-acetylmuramoyl-L-alanine => ADP + H+ + Phosphate + UDP-N-acetylmuramoyl-L-alanyl-D-glutamate in the cytosol. UDP-N-acetylmuramoyl-L-alanyl-D-glutamate synthetase (EC 6.3.2.9), encoded by k141_1494_145 or k141_447_2. Rhea 16429, 16430; KEGG R02783; MetaNetX MNXR105038.
- Meso-2,6-Diaminoheptanedioate + ATP + UDP-N-acetylmuramoyl-L-alanyl-D-glutamate => ADP + H+ + Phosphate + UDP-N-acetylmuramoyl-L-alanyl-D-gamma-glutamyl-meso-2,6-diaminopimelate in the cytosol. UDP-N-acetylmuramoyl-L-alanyl-D-glutamyl-meso-2,6-diaminopimelate synthetase (EC 6.3.2.13), encoded by k141_1494_143. MetaNetX MNXR105013.
- D-Glucose 1-phosphate + H+ + UTP => Diphosphate + UDPglucose in the cytosol. UTP-glucose-1-phosphate uridylyltransferase (irreversible) (EC 2.7.7.64, 2.7.7.9), encoded by k141_1030_37 or k141_297_63. Rhea 19889, 19890; KEGG R00289; MetaNetX MNXR143121.
- D-Fructose 6-phosphate + L-Glutamine => D-Glucosamine 6-phosphate + L-Glutamate in the cytosol. Glutamine-fructose-6-phosphate transaminase (EC 2.6.1.16), encoded by k141_1094_1 or k141_1334_3. MetaNetX MNXR100107.
- D-Glucosamine 1-phosphate <=> D-Glucosamine 6-phosphate in the cytosol. Phosphoglucosamine mutase (EC 5.4.2.10), encoded by k141_2003_7 or k141_361_69. Rhea 23424, 23425; KEGG R02060; MetaNetX MNXR102526.
- D-Glutamate <=> L-Glutamate in the cytosol. Glutamate racemase (EC 5.1.1.3), encoded by k141_2022_22. Rhea 12813, 12814; KEGG R00260; MetaNetX MNXR100288.
- GDP + H+ + D-Mannose 1-phosphate => GDP-D-mannose + Phosphate in the cytosol. Mannose-1-phosphate guanylyltransferase (GDP) (EC 2.7.7.22), encoded by k141_1030_37 or k141_1494_38 or k141_297_63 or k141_358_36. Rhea 12905, 12906; KEGG R00883; MetaNetX MNXR101376.
- H2O + 1D-myo-Inositol 1-phosphate => Myo-Inositol + Phosphate in the cytosol. Myo-inositol 1-phosphatase (EC 3.1.3.25), encoded by k141_1994_41 or k141_401_40. Rhea 27670, 27671; KEGG R01185; MetaNetX MNXR101570.
- H2O + Undecaprenyl diphosphate => H+ + Phosphate + Undecaprenyl phosphate in the cytosol. Undecaprenyl-diphosphatase, encoded by k141_2549_180 or k141_2636_3. Rhea 17069, 17070; MetaNetX MNXR105042.
- H2O + Undecaprenyl diphosphate => H+ + Phosphate + Undecaprenyl phosphate in the extracellular space. Undecaprenyl-diphosphatase (periplasm), encoded by k141_2636_3. Rhea 17069, 17070; MetaNetX MNXR105042.

Genes: k141_361_62, k141_105_1, k141_2477_183, k141_610_105, k141_2653_2, k141_1994_49, k141_2670_81, k141_1141_61, k141_1494_265, k141_2079_3, k141_911_1, k141_2317_2, k141_2549_66, k141_1030_37, k141_297_63, k141_1094_1, k141_1334_3, k141_2022_22, k141_1494_38, k141_358_36, k141_1994_41, k141_401_40, k141_1494_144, k141_2003_7, k141_361_69, k141_1494_143, k141_2092_56, k141_1494_147, k141_1494_145, k141_447_2, k141_1494_148, k141_1580_139, k141_370_1, k141_2549_180, k141_2636_3, k141_1494_78